SRR9206235.asm1 (Gibbons-Lab/2021_microbiome_course_data): Arginine and proline metabolism
Organism: an organism or community that the file does not name
28 reactions and 19 genes.
The model file names no subsystems; reactions are grouped by the subsystem or pathway that their identifiers have in BiGG, VMH, KEGG or MetaCyc, so a group may be only a fragment of its pathway.

1. 4-aminobutyrate transaminase, EC 2.6.1.19
   4-Aminobutanoate + 2-Oxoglutarate → L-Glutamate + Succinic semialdehyde  (cytosol)
   Genes: k141_19_52

2. Acetylornithine transaminase, EC 2.6.1.11
   N2-Acetyl-L-ornithine + 2-Oxoglutarate ⇌ N-Acetyl-L-glutamate 5-semialdehyde + L-Glutamate  (cytosol)
   Genes: k141_19_52

3. N-acetyl-g-glutamyl-phosphate reductase, EC 1.2.1.38
   N-Acetyl-L-glutamate 5-semialdehyde + NADP+ + Phosphate ⇌ N-Acetyl-L-glutamyl 5-phosphate + H+ + NADPH  (cytosol)
   Genes: k141_19_51

4. N-acetylornithine deacetylase
   N-Acetyl-L-glutamate 5-semialdehyde + H2O → Acetate + L-Glutamate 5-semialdehyde  (cytosol)
   Genes: k141_75_86

5. L-glutamate 5-semialdehyde dehydratase (spontaneous)
   L-Glutamate 5-semialdehyde → 1-Pyrroline-5-carboxylate + H2O + H+  (cytosol)
   Genes: none (spontaneous)

6. Pyrroline-5-carboxylate reductase, EC 1.5.1.2
   1-Pyrroline-5-carboxylate + 2 H+ + NADPH → NADP+ + L-Proline  (cytosol)
   Genes: k141_19_53

7. Pyrroline-5-carboxylate reductase(nadh), EC 1.5.1.2, 1.5.99.8
   1-Pyrroline-5-carboxylate + 2 H+ + NADH → NAD+ + L-Proline  (cytosol)
   Genes: k141_19_53

8. Ornithine transaminase, EC 2.6.1.13
   2-Oxoglutarate + Ornithine ⇌ L-Glutamate 5-semialdehyde + L-Glutamate  (cytosol)
   Genes: k141_19_52

9. Glutamate 5-kinase, EC 2.7.2.11
   ATP + L-Glutamate → ADP + L-Glutamate 5-phosphate  (cytosol)
   Genes: k141_19_72 or k141_19_73

10. Glutamate-5-semialdehyde dehydrogenase, EC 1.2.1.41
   L-Glutamate 5-phosphate + H+ + NADPH → L-Glutamate 5-semialdehyde + NADP+ + Phosphate  (cytosol)
   Genes: k141_19_73

11. Glutamate 5 semialdehyde dehydrogenase, EC 1.2.1.41
   L-Glutamate 5-phosphate + H+ + NADH → L-Glutamate 5-semialdehyde + NAD+ + Phosphate  (cytosol)
   Genes: k141_19_73

12. Acetylglutamate kinase, EC 2.7.2.8
   N-Acetyl-L-glutamate + ATP → N-Acetyl-L-glutamyl 5-phosphate + ADP  (cytosol)
   Genes: k141_75_199

13. Acetylornithine deacetylase, EC 3.5.1.14, 3.5.1.16
   N2-Acetyl-L-ornithine + H2O → Acetate + Ornithine  (cytosol)
   Genes: k141_75_86

14. Ornithine carbamoyltransferase, EC 2.1.3.3
   Carbamoyl phosphate + Ornithine ⇌ L-Citrulline + H+ + Phosphate  (cytosol)
   Genes: k141_19_77

15. Argininosuccinate synthase, EC 6.3.4.5
   L-Aspartate + ATP + L-Citrulline → AMP + N(omega)-(L-Arginino)succinate + H+ + Diphosphate  (cytosol)
   Genes: k141_19_50 or k141_19_59

16. Argininosuccinate lyase, EC 4.3.2.1
   N(omega)-(L-Arginino)succinate ⇌ L-Arginine + Fumarate  (cytosol)
   Genes: k141_19_59

17. Arginine decarboxylase, EC 4.1.1.19
   L-Arginine + H+ → Agmatine + CO2  (cytosol)
   Genes: k141_75_200

18. L Arginine pyruvate transaminase, EC 2.6.1.84
   L-Arginine + Pyruvate ⇌ 2-Oxoarginine + L-Alanine  (cytosol)
   Genes: k141_69_199

19. Aminopeptidase (pro-gly)
   H2O + L-Prolinylglycine → Glycine + L-Proline  (cytosol)
   Genes: k141_69_44 or k141_76_189

20. Arginine decarboxylase, EC 4.1.1.19
   L-Arginine + H+ → Agmatine + CO2  (periplasm)
   Genes: k141_75_200

21. Carbamoyl-phosphate synthase (glutamine-hydrolysing), EC 6.3.5.5
   2 ATP + L-Glutamine + H2O + Bicarbonate → 2 ADP + Carbamoyl phosphate + L-Glutamate + 2 H+ + Phosphate  (cytosol)
   Genes: k141_26_146 or k141_26_147 or k141_58_60 or (k141_26_146 and k141_26_147) or (k141_26_147 and k141_58_60)

22. Trans-4-Hydroxy-L-proline:NAD+ 5-oxidoreductase Arginine and proline metabolism EC:1.5.1.2, EC 1.5.1.12
   Trans 4 Hydroxy L proline + NAD+ ⇌ L 1 Pyrroline 3 hydroxy 5 carboxylate + 2 H+ + NADH  (cytosol)

23. PY5CDHE
   L 1 Pyrroline 3 hydroxy 5 carboxylate + 2 H2O + NADP+ → L erythro 4 Hydroxyglutamate + H+ + NADPH  (cytosol)

24. L erythro 4 Hydroxyglutamate2 oxoglutarate aminotransferase, EC 2.6.1.23
   2-Oxoglutarate + L erythro 4 Hydroxyglutamate → 4 Hydroxy 2 oxoglutarate + L-Glutamate  (cytosol)
   Genes: k141_59_40 or k141_69_199

25. 5-methylthioribose kinase, EC 2.7.1.100
   5-Methylthio-D-ribose + ATP → 5-Methylthio-5-deoxy-D-ribose 1-phosphate + ADP + H+  (cytosol)

26. 5-methylthioribose-1-phosphate isomerase, EC 5.3.1.23
   5-Methylthio-5-deoxy-D-ribose 1-phosphate ⇌ 5-Methylthio-5-deoxy-D-ribulose 1-phosphate  (cytosol)

27. 5-Methylthio-5-deoxy-D-ribulose 1-phosphate dehydratase, EC 4.2.1.109
   5-Methylthio-5-deoxy-D-ribulose 1-phosphate → 2,3-diketo-5-methylthio-1-phosphopentane + H2O  (cytosol)

28. Putrescine Transaminase, EC 2.6.1.29, 2.6.1.82
   2-Oxoglutarate + Putrescine → 4-Aminobutanal + L-Glutamate  (cytosol)
   Genes: k141_59_25

Genes: k141_19_52, k141_75_199, k141_75_86, k141_19_51, k141_69_44, k141_76_189, k141_75_200, k141_19_59, k141_19_50, k141_69_199, k141_26_146, k141_26_147, k141_58_60, k141_59_40, k141_19_73, k141_19_72, k141_19_77, k141_19_53, k141_59_25